Riboflavin metabolism in Listeria monocytogenes serotype 4b str. 10-0809
Subsystem of 1196162.3 (emmamglass/PATHGENN), a genome-scale metabolic model of Listeria monocytogenes serotype 4b str. 10-0809. It holds 6 reactions and 19 genes.
The model file names no subsystems; reactions are grouped by the subsystem or pathway that their identifiers have in BiGG, VMH, KEGG or MetaCyc, so a group may be only a fragment of its pathway.
The model names genes by KEGG entries, such as bht:DIC78_04025. These are probably homologs, not this organism's own genes.

- 5-Amino-6--5-phosphoribitylaminouracil + H2O → 4--1-D-Ribitylamino-5-aminouracil + Phosphate in the cytosol. 5-amino-6-(5-phosphoribitylamino)uracil phosphatase (EC 3.1.3.-, 3.1.3.104), encoded by bht:DIC78_04025 or nge:Natgr_0733 or lwi:UE46_13410 or grc:GI584_04665 or scla:SCLARK_00849 or erm:EYR00_04730 or bgy:BGLY_4233 or bami:KSO_014280 or skl:C7J89_03350 or bha:BH0497 or bpum:BW16_17355 or lmf:LMOf2365_2296 or vhl:BME96_13595 or scoh:BZ166_00935.
- 3 H2O + GTP → 2,5-Diamino-6-(5'-phosphoribosylamino)-4-pyrimidineone + PPi + Formate + 3 H+ in the cytosol. GTP 7,8-8,9-dihydrolase (diphosphate-forming) (EC 3.5.4.25), encoded by arn:CGK93_10245 or pdj:D0907_20410.
- D-Ribulose5-phosphate → 3-4-dihydroxy-2-butanone4-phosphate + Formate + H+ in the cytosol. 3,4-Dihydroxy-2-butanone 4-phosphate synthase (EC 4.1.99.12), encoded by pdj:D0907_20410.
- Riboflavin + ATP ⇌ FMN + ADP in the cytosol. ATP:riboflavin 5'-phosphotransferase (EC 2.7.1.26), encoded by lmf:LMOf2365_1346 or hmn:HM131_20330 or sbr:SY1_23010.
- ATP + FMN → FAD + PPi in the cytosol. ATP:FMN adenylyltransferase (EC 2.7.7.2), encoded by lmf:LMOf2365_1346 or hmn:HM131_20330 or sbr:SY1_23010.
- H2O + FMN → Phosphate + H+ + Riboflavin in the cytosol. Fmn Hydrolase (EC 3.1.3.-, 3.1.3.102, 3.1.3.2), encoded by nge:Natgr_0733 or erm:EYR00_04730 or skl:C7J89_03350.